One subsystem of GCA_000011065.1 (dienerlab/2026_strain_course), a genome-scale metabolic model of an organism or community that the file does not name: 22 reactions and 1 gene.

- ATP + Cytidine -> H+ + ADP + CMP in the cytosol. ATP:cytidine 5'-phosphotransferase (EC 2.7.1.48, 2.7.1.213), encoded by AE015928_1_191.
- UTP + Cytidine -> H+ + UDP + CMP in the cytosol. UTP:cytidine 5'-phosphotransferase (EC 2.7.1.48, 2.7.1.213), encoded by AE015928_1_191.
- GTP + Cytidine -> H+ + GDP + CMP in the cytosol. GTP:cytidine 5'-phosphotransferase (EC 2.7.1.48, 2.7.1.213), encoded by AE015928_1_191.
- Cytidine + ITP -> H+ + CMP + IDP in the cytosol. ITP:cytidine 5'-phosphotransferase (EC 2.7.1.48, 2.7.1.213), encoded by AE015928_1_191.
- Cytidine + dATP -> H+ + CMP + dADP in the cytosol. dATP:cytidine 5'-phosphotransferase (EC 2.7.1.48, 2.7.1.213), encoded by AE015928_1_191.
- H+ + H2O + Cytidine -> NH3 + Uridine in the cytosol. Cytidine aminohydrolase (EC 3.5.4.5), no gene assigned.
- ATP + Uridine -> H+ + ADP + UMP in the cytosol. ATP:uridine 5'-phosphotransferase (EC 2.7.1.48, 2.7.1.213), encoded by AE015928_1_191.
- UTP + Uridine -> H+ + UDP + UMP in the cytosol. UTP:uridine 5'-phosphotransferase (EC 2.7.1.48, 2.7.1.213), encoded by AE015928_1_191.
- GTP + Uridine -> H+ + UMP + GDP in the cytosol. GTP:uridine 5'-phosphotransferase (EC 2.7.1.48, 2.7.1.213), encoded by AE015928_1_191.
- ITP + Uridine -> H+ + UMP + IDP in the cytosol. ITP:uridine 5'-phosphotransferase (EC 2.7.1.48, 2.7.1.213), encoded by AE015928_1_191.
- Uridine + dATP -> H+ + UMP + dADP in the cytosol. dATP:uridine 5'-phosphotransferase (EC 2.7.1.48, 2.7.1.213), encoded by AE015928_1_191.
- Uridine + dGTP -> H+ + UMP + dGDP in the cytosol. dGTP:uridine 5'-phosphotransferase (EC 2.7.1.48, 2.7.1.213), encoded by AE015928_1_191.
- Uridine + TTP -> H+ + UMP + dTDP in the cytosol. dTTP:uridine 5'-phosphotransferase (EC 2.7.1.48, 2.7.1.213), encoded by AE015928_1_191.
- Uridine + dCTP -> H+ + UMP + dCDP in the cytosol. dCTP:uridine 5'-phosphotransferase (EC 2.7.1.48, 2.7.1.213), encoded by AE015928_1_191.
- Uridine + dUTP -> H+ + UMP + dUDP in the cytosol. dUTP:uridine 5'-phosphotransferase (EC 2.7.1.48, 2.7.1.213), encoded by AE015928_1_191.
- Cytidine + dGTP -> H+ + CMP + dGDP in the cytosol. dGTP:cytidine 5'-phosphotransferase (EC 2.7.1.48, 2.7.1.213), encoded by AE015928_1_191.
- Cytidine + TTP -> H+ + CMP + dTDP in the cytosol. dTTP:cytidine 5'-phosphotransferase (EC 2.7.1.48, 2.7.1.213), encoded by AE015928_1_191.
- Cytidine + dCTP -> H+ + CMP + dCDP in the cytosol. dCTP:cytidine 5'-phosphotransferase (EC 2.7.1.48, 2.7.1.213), encoded by AE015928_1_191.
- Cytidine + dUTP -> H+ + CMP + dUDP in the cytosol. dUTP:cytidine 5'-phosphotransferase (EC 2.7.1.48, 2.7.1.213), encoded by AE015928_1_191.
- H+ + H2O + Deoxycytidine -> NH3 + Deoxyuridine in the cytosol. Deoxycytidine aminohydrolase (EC 3.5.4.5), no gene assigned.
- H+ + H2O + 5'-Deoxy-5-fluorocytidine -> NH3 + Doxifluridine in the cytosol. 5'-deoxy-5-fluorocytidine aminohydrolase (EC 3.5.4.5), no gene assigned.
- ATP + 5-Fluorouridine -> ADP + 5-Fluorouridine monophosphate in the cytosol. ATP:5-fluorouridine 5'-phosphotransferase (EC 2.7.1.48, 2.7.1.213), encoded by AE015928_1_191.

Subsystem: pyrimidine ribonucleosides salvage I